Path2Models BMID000000141655: Lysine biosynthesis
Organism: Desulforudis audaxviator (strain MP104C)
16 reactions and 14 genes.
The model assigns no subsystems; reactions are grouped by the KEGG pathway of their KEGG reaction, so a group may be only a fragment of its pathway. Arrows are two-way because the pipeline did not curate directions.

reaction | equation | compartment | EC | gene rule | PMID
MNXR861_i: ATP:L-aspartate 4-phosphotransferase | ATP + L-aspartate(1-) <=> 4-phosphonato-L-aspartic acid(2-) + ADP | intracellular | 2.7.2.4 | Daud_1075 | -
MNXR832_i: L-Aspartate-4-semialdehyde:NADP+ oxidoreductase (phosphorylating) | H(+) + 4-phosphonato-L-aspartic acid(2-) + NADPH <=> L-aspartate 4-semialdehyde + NADP(+) + phosphate | intracellular | 1.2.1.11 | Daud_0945 | -
MNXR3044_i: L-Homoserine:NAD+ oxidoreductase | H(+) + NADH(2-) + L-aspartate 4-semialdehyde <=> L-homoserine zwitterion + NAD(+) | intracellular | 1.1.1.3 | Daud_1073 | -
MNXR3045_i: L-homoserine:NADP+ oxidoreductase | H(+) + L-aspartate 4-semialdehyde + NADPH <=> L-homoserine zwitterion + NADP(+) | intracellular | 1.1.1.3 | Daud_1073 | -
MNXR1556_i: 2,3,4,5-Tetrahydrodipicolinate:NADP+ oxidoreductase | H(+) + NADPH + (S)-2,3-dihydrodipicolinate <=> (S)-2,3,4,5-tetrahydrodipicolinate(2-) + NADP(+) | intracellular | 1.3.1.26 | Daud_0942 | -
MNXR33992_i: LL-2,6-diaminoheptanedioate:2-oxoglutarate aminotransferase | H(+) + H2O + (S)-2,3,4,5-tetrahydrodipicolinate(2-) + L-glutamate <=> 2-oxoglutarate + (2S,6S)-2,6-diaminopimelic acid dizwitterion | intracellular | 2.6.1.83 | Daud_1603 | -
MNXR1432_i: LL-2,6-Diaminoheptanedioate 2-epimerase | (2S,6S)-2,6-diaminopimelic acid dizwitterion <=> meso-2,6-diaminopimelic acid dizwitterion | intracellular | 5.1.1.7 | Daud_1604 | -
MNXR1430_i: meso-2,6-diaminoheptanedioate carboxy-lyase (L-lysine-forming) | H(+) + meso-2,6-diaminopimelic acid dizwitterion <=> CO(2) + L-lysinium(1+) | intracellular | 4.1.1.20 | Daud_1204 | -
MNXR5186_i: UDP-N-acetylmuramoyl-L-alanyl-D-glutamate:(L)-meso-2,6-diaminoheptanedioate gamma-ligase (ADP-forming) | H(+) + UDP-N-acetylmuramoyl-L-alanyl-D-gamma-glutamyl-meso-2,6-diaminoheptanedioate(4-) + ADP + phosphate <=> ATP + meso-2,6-diaminopimelic acid dizwitterion + UDP-N-acetylmuramoyl-L-alanyl-D-glutamate(4-) | intracellular | 6.3.2.13 | Daud_1441 | -
MNXR32377_i: N-Succinyl-L-2,6-diaminoheptanedioate:2-oxoglutarate amino-transferase | L-2-succinylamino-6-oxoheptanedioate(3-) + L-glutamate <=> N-(3-carboxylatopropionyl)-LL-2,6-diaminopimelate(2-) + 2-oxoglutarate | intracellular | 2.6.1.17 | Daud_0342 | -
MNXR2925_i: acetyl-CoA:2-oxoglutarate C-acetyltransferase (thioester-hydrolysing, carboxymethyl forming) | H2O + 2-oxoglutarate + acetyl-CoA(4-) <=> H(+) + (2R)-homocitrate + CoA | intracellular | 2.3.3.14, 4.1.3.21 | Daud_1035 | -
MNXR3441_i: 2-Hydroxybutane-1,2,4-tricarboxylate hydro-lyase | H2O + but-1-ene-1,2,4-tricarboxylate <=> (2R)-homocitrate | intracellular | 4.2.1.114, 4.2.1.36, 4.2.1.79 | Daud_1036 or Daud_1037 | -
MNXR15595_i: 2,3,4,5-Tetrahydrodipicolinate:NAD+ oxidoreductase | H(+) + NADH(2-) + (S)-2,3-dihydrodipicolinate <=> (S)-2,3,4,5-tetrahydrodipicolinate(2-) + NAD(+) | intracellular | 1.3.1.26 | Daud_0942 | -
MNXR61396_i: L-aspartate-4-semialdehyde hydro-lyase [adding pyruvate and cyclizing; (2S,4S)-4-hydroxy-2,3,4,5-tetrahydrodipicolinate-forming] | pyruvate + L-aspartate 4-semialdehyde <=> H(+) + H2O + (4S)-4-hydroxy-2,3,4,5-tetrahydro-(2S)-dipicolinate | intracellular | 4.3.3.-, 4.3.3.7 | Daud_0946 | -
MNXR5251_i: UDP-N-acetylmuramoyl-L-alanyl-D-glutamyl-meso-2,6-diaminoheptanedioate:D-alanyl-D-alanine ligase(ADP-forming) | H(+) + UDP-N-acetylmuramoyl-L-alanyl-D-glutamyl-6-carboxy-L-lysyl-D-alanyl-D-alanine + ADP + phosphate <=> UDP-N-acetylmuramoyl-L-alanyl-D-gamma-glutamyl-meso-2,6-diaminoheptanedioate(4-) + ATP + D-alanyl-D-alanine | intracellular | 6.3.2.10, 6.3.2.15 | Daud_1440 | -
MNXR2911_i: Homoisocitrate hydro-lyase | H2O + but-1-ene-1,2,4-tricarboxylate <=> (1R,2S)-homoisocitrate | intracellular | 4.2.1.114, 4.2.1.36 | Daud_1036 or Daud_1037 | -